One subsystem of AGORA2 Escherichia coli P0298942 3, a genome-scale metabolic model of Escherichia coli P0298942 3, version 2.01: 12 reactions and 9 genes.

1. ATP phosphoribosyltransferase, EC 2.4.2.17
   ATP + 5-Phospho-alpha-D-ribose 1-diphosphate → Diphosphate + 1-(5-Phosphoribosyl)-ATP  (cytosol)
   Genes: 1125639.3.2246_1.peg
   MetaNetX MNXR68424

2. phosphoribosyl-ATP pyrophosphatase, EC 3.6.1.31
   H2O + 1-(5-Phosphoribosyl)-ATP → H+ + Diphosphate + 1-(5-Phosphoribosyl)-AMP  (cytosol)
   Genes: 1125639.3.2253_5_4.peg
   MetaNetX MNXR4426

3. phosphoribosyl-AMP cyclohydrolase, EC 3.5.4.19
   H2O + 1-(5-Phosphoribosyl)-AMP → 1-(5-Phosphoribosyl)-5-[(5-phosphoribosylamino)methylideneamino]imidazole-4-carboxamide  (cytosol)
   Genes: 1125639.3.2253_5_4.peg
   MetaNetX MNXR4424

4. 1-(5-phosphoribosyl)-5-[(5-phosphoribosylamino)methylideneamino)imidazole-4-carboxamide isomerase, EC 5.3.1.16
   1-(5-Phosphoribosyl)-5-[(5-phosphoribosylamino)methylideneamino]imidazole-4-carboxamide ⇌ 5-[(5-phospho-1-deoxyribulos-1-ylamino)methylideneamino]-1-(5-phosphoribosyl)imidazole-4-carboxamide  (cytosol)
   Genes: 1125639.3.2251_6.peg
   MetaNetX MNXR4439

5. Imidazole-glycerol-3-phosphate synthase, EC 2.4.2.-
   L-glutamine + 5-[(5-phospho-1-deoxyribulos-1-ylamino)methylideneamino]-1-(5-phosphoribosyl)imidazole-4-carboxamide → 5-Amino-1-(5-Phospho-D-ribosyl)imidazole-4-carboxamide + D-erythro-1-(Imidazol-4-yl)glycerol 3-phosphate + L-glutamate + H+  (cytosol)
   Genes: 1125639.3.2250_7.peg
   MetaNetX MNXR31741

6. imidazoleglycerol-phosphate dehydratase, EC 4.2.1.19
   D-erythro-1-(Imidazol-4-yl)glycerol 3-phosphate → H2O + 3-(Imidazol-4-yl)-2-oxopropyl phosphate  (cytosol)
   Genes: 1125639.3.2249_11_8.peg
   MetaNetX MNXR3090

7. Histidinol-phosphate aminotransferase (EC 2.6.1.9)
   2-Oxoglutarate + L-Histidinol phosphate ⇌ L-glutamate + 3-(Imidazol-4-yl)-2-oxopropyl phosphate  (cytosol)
   Genes: 1125639.3.2248_9.peg
   MetaNetX MNXR31722

8. histidinol-phosphatase, EC 3.1.3.15
   H2O + L-Histidinol phosphate → L-Histidinol + phosphate  (cytosol)
   Genes: 1125639.3.2249_11_8.peg
   MetaNetX MNXR2969

9. histidinol dehydrogenase, EC 1.1.1.23
   H2O + L-Histidinol + 2 NAD+ → 3 H+ + L-histidine + 2 NADH  (cytosol)
   Genes: 1125639.3.2247_15.peg
   MetaNetX MNXR2968

10. L-histidinol:NAD+ oxidoreductase
   L-Histidinol + NAD+ ⇌ H+ + L-Histidinal + NADH  (cytosol)
   Genes: ECP02989423_RS11305
   MetaNetX MNXR58251

11. L-histidinal:NAD+ oxidoreductase
   H2O + L-Histidinal + NAD+ → 2 H+ + L-histidine + NADH  (cytosol)
   Genes: ECP02989423_RS11305
   MetaNetX MNXR59227

12. iad[c] amidohydrolase, EC 3.5.1.4
   H2O + Indole-3-acetamide → indole-3-acetate + Ammonium  (cytosol)
   Genes: ECP02989423_RS01245
   MetaNetX MNXR81679

Subsystem: Histidine metabolism